Lactobacillus oris DSM 4864 (Tjmoutinho/Lactobacillus): Glycolysis / Gluconeogenesis
Organism: Limosilactobacillus oris DSM 4864
19 reactions and 33 genes.
The model file names no subsystems; reactions are grouped by the subsystem or pathway that their identifiers have in BiGG, VMH, KEGG or MetaCyc, so a group may be only a fragment of its pathway.

1. ITP:oxaloacetate carboxy-lyase (adding ITP; phosphoenolpyruvate-forming), EC 4.1.1.32
   Oxaloacetate + ITP ⇌ CO2 + Phosphoenolpyruvate + IDP  (cytosol)
   Genes: 1423779_._3_._peg_._1650

2. ATP:pyruvate 2-O-phosphotransferase, EC 2.7.1.40
   ATP + Pyruvate ⇌ ADP + Phosphoenolpyruvate + H+  (cytosol)
   Genes: 1423779_._3_._peg_._260

3. 2-phospho-D-glycerate hydro-lyase (phosphoenolpyruvate-forming), EC 4.2.1.11
   2-Phospho-D-glycerate ⇌ H2O + Phosphoenolpyruvate  (cytosol)
   Genes: 1423779_._3_._peg_._868

4. D-Glyceraldehyde-3-phosphate:NAD+ oxidoreductase(phosphorylating), EC 1.2.1.12, 1.2.1.59
   NAD + Phosphate + Glyceraldehyde3-phosphate ⇌ NADH + H+ + 1,3-Bisphospho-D-glycerate  (cytosol)
   Genes: 1423779_._3_._peg_._865

5. ATP:3-phospho-D-glycerate 1-phosphotransferase, EC 2.7.2.3
   ATP + 3-Phosphoglycerate ⇌ ADP + 1,3-Bisphospho-D-glycerate  (cytosol)
   Genes: 1423779_._3_._peg_._866

6. 3-phospho-D-glycerate 1,2-phosphomutase, EC 5.4.2.1, 5.4.2.4
   H+ + 1,3-Bisphospho-D-glycerate ⇌ DPG  (cytosol)
   Genes: 1423779_._3_._peg_._851

7. GTP:oxaloacetate carboxy-lyase (adding GTP;phosphoenolpyruvate-forming), EC 4.1.1.32
   Oxaloacetate + GTP → CO2 + GDP + Phosphoenolpyruvate  (cytosol)
   Genes: 1423779_._3_._peg_._1650

8. (S)-Lactate:NAD+ oxidoreductase, EC 1.1.1.27
   NAD + L-Lactate ⇌ NADH + Pyruvate + H+  (cytosol)
   Genes: (1423779_._3_._peg_._1368 or 1423779_._3_._peg_._1758 or 1423779_._3_._peg_._297 or 1423779_._3_._peg_._416 or 1423779_._3_._peg_._685 or 1423779_._3_._peg_._964) or (1423779_._3_._peg_._1368 or 1423779_._3_._peg_._1758 or 1423779_._3_._peg_._297 or 1423779_._3_._peg_._416 or 1423779_._3_._peg_._685 or 1423779_._3_._peg_._964)

9. pyruvate:thiamin diphosphate acetaldehydetransferase (decarboxylating), EC 1.2.4.1, 2.2.1.6, 4.1.1.1
   Pyruvate + TPP + H+ → CO2 + 2-Hydroxyethyl-ThPP  (cytosol)
   Genes: 1423779_._3_._peg_._1761 or (1423779_._3_._peg_._1416 and 1423779_._3_._peg_._1417)

10. 2-(alpha-Hydroxyethyl)thiamine diphosphate:lipoamide, EC 1.2.4.1
   Lipoamide + 2-Hydroxyethyl-ThPP ⇌ TPP + S-Acetyldihydrolipoamide  (cytosol)
   Genes: 1423779_._3_._peg_._1416 and 1423779_._3_._peg_._1417

11. acetyl-CoA:enzyme N6-(dihydrolipoyl)lysine S-acetyltransferase, EC 2.3.1.12
   Acetyl-CoA + Dihydrolipoamide ⇌ CoA + S-Acetyldihydrolipoamide  (cytosol)
   Genes: 1423779_._3_._peg_._1418

12. D-glyceraldehyde-3-phosphate aldose-ketose-isomerase, EC 5.3.1.1
   Glyceraldehyde3-phosphate ⇌ Glycerone-phosphate  (cytosol)
   Genes: 1423779_._3_._peg_._212 or 1423779_._3_._peg_._867

13. 2-Phospho-D-glycerate 2,3-phosphomutase, EC 5.4.2.1, 5.4.2.11, 5.4.2.12
   2-Phospho-D-glycerate ⇌ 3-Phosphoglycerate  (cytosol)
   Genes: 1423779_._3_._peg_._1512 or 1423779_._3_._peg_._775

14. Ethanol:NAD+ oxidoreductase, EC 1.1.1.1, 1.1.1.71
   NAD + Ethanol ⇌ NADH + H+ + Acetaldehyde  (cytosol)
   Genes: (1423779_._3_._peg_._1059 or 1423779_._3_._peg_._422 or 1423779_._3_._peg_._564 or 1423779_._3_._peg_._805 or 1423779_._3_._peg_._85 or 1423779_._3_._peg_._977) or (1423779_._3_._peg_._1059 or 1423779_._3_._peg_._422 or 1423779_._3_._peg_._564 or 1423779_._3_._peg_._805 or 1423779_._3_._peg_._85 or 1423779_._3_._peg_._977)

15. alpha-D-Glucose 1-phosphate 1,6-phosphomutase, EC 5.4.2.2, 5.4.2.5
   Glucose-1-phosphate ⇌ D-glucose-6-phosphate  (cytosol)
   Genes: 1423779_._3_._peg_._1708

16. alpha-D-Glucose 6-phosphate ketol-isomerase, EC 5.1.3.15, 5.3.1.9
   D-glucose-6-phosphate ⇌ beta-D-Glucose 6-phosphate  (cytosol)
   Genes: 1423779_._3_._peg_._1870 or 1423779_._3_._peg_._652 or 1423779_._3_._peg_._903

17. beta-D-Glucose 6-phosphate ketol-isomerase, EC 5.3.1.9
   beta-D-Glucose 6-phosphate ⇌ D-fructose-6-phosphate  (cytosol)
   Genes: 1423779_._3_._peg_._1870 or 1423779_._3_._peg_._652 or 1423779_._3_._peg_._903

18. ATP:beta-D-glucose 6-phosphotransferase, EC 2.7.1.1, 2.7.1.2
   ATP + beta-D-Glucose ⇌ ADP + H+ + beta-D-Glucose 6-phosphate  (cytosol)
   Genes: 1423779_._3_._peg_._1004

19. D-glucose 1-epimerase, EC 5.1.3.3
   D-Glucose ⇌ beta-D-Glucose  (cytosol)
   Genes: 1423779_._3_._peg_._1054 or 1423779_._3_._peg_._1980